One subsystem of lane121s003977_shovill (franciscozorrilla/soil_auxo), a genome-scale metabolic model of an organism or community that the file does not name: 15 reactions and 13 genes.
The model file names no subsystems; reactions are grouped by the subsystem or pathway that their identifiers have in BiGG, VMH, KEGG or MetaCyc, so a group may be only a fragment of its pathway.

- Cys Gly + H2O -> L-Cysteine + Glycine in the cytosol. Alanyl aminopeptidase (cys-gly) (EC 3.4.11.1, 3.4.11.2, 3.4.11.23, 3.4.13.-, 3.4.13.18), encoded by contig00007_132.
- L-Cysteine + H2O -> Hydrogen sulfide + Ammonium + Pyruvate in the cytosol. Cysteine Desulfhydrase (EC 4.4.1.1, 4.4.1.28, 4.4.1.8), encoded by contig00005_141.
- O-Acetyl-L-serine + Hydrogen sulfide -> Acetate + L-Cysteine + H+ in the cytosol. Cysteine synthase (EC 2.5.1.47, 2.5.1.65), encoded by contig00037_46.
- L-Cysteine <-> L-Alanine + Sulfur in the cytosol. Cysteine desulfurase, encoded by contig00011_41.
- O-Acetyl-L-serine + Hydrogen sulfide -> Acetate + L-Cysteine + H+ in the cytosol. Cysteine synthase (EC 2.5.1.47, 2.5.1.65), encoded by contig00014_21.
- Hydrogen cyanide + Mercaptopyruvate -> H+ + Pyruvate + Thiocyanate in the cytosol. 3-mercaptopyruvate sulfurtransferase (EC 2.8.1.2), encoded by contig00016_63.
- ATP + GTP + H2O + Sulfate -> Adenosine 5'-phosphosulfate + GDP + Phosphate + Diphosphate in the cytosol. Sulfate adenyltransferase (EC 2.7.7.4), encoded by contig00019_79.
- Adenosine 5'-phosphosulfate + ATP -> ADP + H+ + 3'-Phosphoadenylyl sulfate in the cytosol. Adenylyl-sulfate kinase (EC 2.7.1.25), encoded by contig00049_24.
- 3'-Phosphoadenylyl sulfate + Reduced thioredoxin -> 2 H+ + Adenosine 3',5'-bisphosphate + Sulfite + Oxidized thioredoxin in the cytosol. Phosphoadenylyl-sulfate reductase (thioredoxin) (EC 1.8.4.8), encoded by contig00002_26 or contig00031_8 or contig00035_18.
- H2O + Adenosine 3',5'-bisphosphate -> AMP + Phosphate in the cytosol. 3',5'-bisphosphate nucleotidase (EC 3.1.3.7, 3.1.3.97), no gene assigned.
- Glutaredoxin (reduced) + 3'-Phosphoadenylyl sulfate -> Glutaredoxin (oxidized) + 2 H+ + Adenosine 3',5'-bisphosphate + Sulfite in the cytosol. Phosphoadenylyl-sulfate reductase (glutaredoxin) (EC 1.8.4.8), encoded by contig00017_67.
- Acetyl-CoA + L-Serine <-> O-Acetyl-L-serine + CoA in the cytosol. Serine O-acetyltransferase (EC 2.3.1.30), encoded by contig00031_63.
- O-Acetyl-L-serine + Reduced thioredoxin + Thiosulfate -> Acetate + L-Cysteine + H+ + Sulfite + Oxidized thioredoxin in the cytosol. Cysteine synthase  Thiosulfate (EC 2.5.1.47, 2.5.1.49, 4.2.99.8), encoded by contig00014_21.
- O-Acetyl-L-serine + Thiosulfate -> Acetate + S-Sulfo-L-cysteine in the cytosol. O-acetyl-L-serine sulfhydrylase (EC 2.5.1.47), encoded by contig00005_141 or contig00014_21.
- 2 Reduced glutathione + S-Sulfo-L-cysteine -> L-Cysteine + Oxidized glutathione + H+ + Sulfite in the cytosol. S-sulfo-L-cysteine sulfite lyase, no gene assigned.

Genes: contig00049_24, contig00014_21, contig00007_132, contig00005_141, contig00011_41, contig00037_46, contig00016_63, contig00002_26, contig00031_8, contig00035_18, contig00017_67, contig00019_79, contig00031_63

Subsystem: Cysteine Metabolism